A KEGG organism pathway
Organism: Salmonella enterica subsp. enterica serovar Heidelberg B182 (Prokaryotes > Bacteria > Enterobacteria > Salmonella)
The steps and any description are KEGG's general ones. This genome's genes are matched to them by orthology.

## Reactions
* 1-Hydroxymethylnaphthalene => 1-Naphthaldehyde. 1-Hydroxymethylnaphthalene + NAD+ <=> 1-Naphthaldehyde + NADH + H+ (R06917, EC 1.1.1.1). Catalysed by alcohol dehydrogenase: SU5_0142; S-(hydroxymethyl)glutathione dehydrogenase / alcohol dehydrogenase: SU5_02239; acetaldehyde dehydrogenase / alcohol dehydrogenase: SU5_02356; alcohol dehydrogenase, propanol-preferring: SU5_02180.
* (2-Naphthyl)methanol => 2-Naphthaldehyde. (2-Naphthyl)methanol + NAD+ <=> 2-Naphthaldehyde + NADH + H+ (R06927, EC 1.1.1.1). Catalysed by alcohol dehydrogenase: SU5_0142; S-(hydroxymethyl)glutathione dehydrogenase / alcohol dehydrogenase: SU5_02239; acetaldehyde dehydrogenase / alcohol dehydrogenase: SU5_02356; alcohol dehydrogenase, propanol-preferring: SU5_02180.

This pathway is Naphthalene degradation - Salmonella enterica subsp. enterica serovar Heidelberg B182.
KEGG pathway shb00626
Class: Metabolism > Xenobiotics biodegradation and metabolism
